One subsystem of GCA_010120595.1 (dienerlab/2026_strain_course), a genome-scale metabolic model of an organism or community that the file does not name: 3 reactions and 2 genes.

1. ATP:D-tagatose-6-phosphate 1-phosphotransferase, EC 2.7.1.11
   ATP + D-Tagatose 6-phosphate -> H+ + ADP + D-Tagatose 1,6-biphosphate  (cytosol)
   Genes: CP038020_1_1727

2. Lactose 6-phosphate 6-phosphogalactohydrolase, EC 3.2.1.85
   H2O + Lactose-6-phosphate -> beta-D-Glucose + 6-Phospho-D-galactose  (cytosol)
   Genes: CP038020_1_2199

3. 6-phospho-beta-galactosidase, EC 3.2.1.85
   H2O + Lactose-6-phosphate -> D-Glucose + 6-Phospho-D-galactose  (cytosol)
   Genes: CP038020_1_2199

Genes: CP038020_1_1727, CP038020_1_2199

Subsystem: lactose and galactose degradation I